Pp12_14_07_ (auz107/DS_Lab): Synthesis and degradation of Ketones Bodies
Organism: Pseudomonas putida KT2440
3 reactions and 4 genes.

1. (R)-3-Hydroxybutanoate:NAD+ oxidoreductase, EC 1.1.1.30
   (R)-3-Hydroxybutanoate + NAD+ <-> Acetoacetate + H+ + NADH  (cytoplasm)
   Genes: PP_3073

2. 3-oxoacid CoA-transferase (Succinyl-CoA: acetoacetate), EC 2.8.3.5
   Acetoacetate + Succinyl-CoA -> Acetoacetyl-CoA + Succinate  (cytoplasm)
   Genes: PP_3122 and PP_3123

3. hydroxymethylglutaryl-CoA lyase, EC 4.1.3.4
   Hydroxymethylglutaryl-CoA -> Acetoacetate + Acetyl-CoA  (cytoplasm)
   Genes: PP_3540

Genes: PP_3073, PP_3540, PP_3122, PP_3123